# 2-Oxocarboxylic acid metabolism - Bombiscardovia nodaiensis
KEGG pathway bnk01210
Organism: Bombiscardovia nodaiensis (Prokaryotes > Bacteria > Actinomycetota > Bombiscardovia)
The steps and any description are KEGG's general ones. This genome's genes are matched to them by orthology.
Only part of this genome's gene assignments is listed here.
Class: Pathway map

Reactions:
Pyruvate => (S)-2-Acetolactate. (S)-2-Acetolactate + CO2 <=> 2 Pyruvate (R00226, EC 2.2.1.6). Catalysed by acetolactate synthase I/II/III large subunit: KIM372_07340, ilvB (KIM372_14200); acetolactate synthase I/III small subunit: ilvH (KIM372_14210).
3-Methyl-2-oxobutanoic acid <=> L-Valine. L-Valine + 2-Oxoglutarate <=> 3-Methyl-2-oxobutanoic acid + L-Glutamate (R01214, EC 2.6.1.42). Catalysed by branched-chain amino acid aminotransferase: ilvE (KIM372_10040).
2-Oxobutanoate => (S)-2-Aceto-2-hydroxybutanoate. Pyruvate + 2-Oxobutanoate <=> (S)-2-Aceto-2-hydroxybutanoate + CO2 (R08648, EC 2.2.1.6). Catalysed by acetolactate synthase I/II/III large subunit: KIM372_07340, ilvB; acetolactate synthase I/III small subunit: ilvH.
(S)-3-Methyl-2-oxopentanoic acid <=> L-Isoleucine. L-Isoleucine + 2-Oxoglutarate <=> (S)-3-Methyl-2-oxopentanoic acid + L-Glutamate (R02199, EC 2.6.1.42). Catalysed by branched-chain amino acid aminotransferase: ilvE.
2-Oxoglutarate => Succinyl-CoA. 2-Oxoglutarate + CoA + NAD+ <=> Succinyl-CoA + CO2 + NADH + H+ (R08549, EC 1.2.1.105). Catalysed by dihydrolipoyl dehydrogenase: pdhD (KIM372_07080).
2-Oxoadipate => Glutaryl-CoA. 2-Oxoadipate + CoA + NAD+ <=> Glutaryl-CoA + CO2 + NADH + H+ (R01933, EC 1.2.1.-). Catalysed by dihydrolipoyl dehydrogenase: pdhD.
Pyruvate => Acetyl-CoA. Pyruvate + CoA + NAD+ <=> Acetyl-CoA + CO2 + NADH + H+ (R00209, EC 1.2.1.104). Catalysed by dihydrolipoyl dehydrogenase: pdhD.
3-Methyl-2-oxobutanoic acid => 2-Methylpropanoyl-CoA. 3-Methyl-2-oxobutanoic acid + CoA + NAD+ <=> 2-Methylpropanoyl-CoA + CO2 + NADH + H+ (R01210, EC 1.2.1.25). Catalysed by dihydrolipoyl dehydrogenase: pdhD.
2-Oxobutanoate <=> (S)-2-Aminobutanoate. (S)-2-Aminobutanoate + 2-Oxoglutarate <=> 2-Oxobutanoate + L-Glutamate (R10991, EC 2.6.1.42). Catalysed by branched-chain amino acid aminotransferase: ilvE.
(S)-3-Methyl-2-oxopentanoic acid => (S)-2-Methylbutanoyl-CoA. (S)-3-Methyl-2-oxopentanoic acid + CoA + NAD+ <=> (S)-2-Methylbutanoyl-CoA + CO2 + NADH + H+ (R03171, EC 1.2.1.25). Catalysed by dihydrolipoyl dehydrogenase: pdhD.
4-Methyl-2-oxopentanoate <=> L-Leucine. L-Leucine + 2-Oxoglutarate <=> 4-Methyl-2-oxopentanoate + L-Glutamate (R01090, EC 2.6.1.42). Catalysed by branched-chain amino acid aminotransferase: ilvE.
4-Methyl-2-oxopentanoate => 3-Methylbutanoyl-CoA. 4-Methyl-2-oxopentanoate + CoA + NAD+ <=> 3-Methylbutanoyl-CoA + CO2 + NADH + H+ (R01651, EC 1.2.1.25). Catalysed by dihydrolipoyl dehydrogenase: pdhD.
Links 2-Oxo-5-methylthiopentanoic acid and Homomethionine. 2-Oxo-5-methylthiopentanoic acid + L-Amino acid <=> Homomethionine + 2-Oxo acid (R08622, EC 2.6.1.-). Catalysed by branched-chain amino acid aminotransferase: ilvE.
Links 2-Oxo-6-methylthiohexanoic acid and Dihomomethionine. 2-Oxo-6-methylthiohexanoic acid + L-Amino acid <=> Dihomomethionine + 2-Oxo acid (R08626, EC 2.6.1.-). Catalysed by branched-chain amino acid aminotransferase: ilvE.
